1841133.4 (emmamglass/bacterialvaginosis_interactions): Folate biosynthesis
Organism: Gardnerella sp. 26-12
12 reactions and 6 genes.
The model file names no subsystems; reactions are grouped by the subsystem or pathway that their identifiers have in BiGG, VMH, KEGG or MetaCyc, so a group may be only a fragment of its pathway.
The model names genes by KEGG entries, such as fmo:C4N19_01830. These are probably homologs, not this organism's own genes.

reaction | equation | compartment | EC | gene rule | PMID
Gtp 8,9-Hydrolase | H2O + GTP → Formamidopyrimidine nucleoside triphosphate + H+ | cytosol | 3.5.4.16 | fmo:C4N19_01830 | -
Formamidopyrimidine Nucleoside Triphosphate Amidohydrolase | H2O + Formamidopyrimidine nucleoside triphosphate ⇌ Formate + 2,5-Diaminopyrimidine nucleoside triphosphate + H+ | cytosol | 3.5.4.16 | fmo:C4N19_01830 | -
2,5-Diaminopyrimidine Nucleoside Triphosphate Mutase | 2,5-Diaminopyrimidine nucleoside triphosphate ⇌ 2,5-Diamino-6-(5'-triphosphoryl-3',4'-trihydroxy-2'-oxopentyl)- amino-4-oxopyrimidine | cytosol | 3.5.4.16 | fmo:C4N19_01830 | -
2-Amino-4-Hydroxy-6-(Erythro-1,2,3-Trihydroxypropyl) Dihydropteridine Triphosphate Hydrolase | 2,5-Diamino-6-(5'-triphosphoryl-3',4'-trihydroxy-2'-oxopentyl)- amino-4-oxopyrimidine → 7,8-Dihydroneopterin 3'-triphosphate + H2O | cytosol | 3.5.4.16 | fmo:C4N19_01830 | -
Molybdenum Cofactor Biosynthesis Protein 1 | H2O + GTP → 8-amino-2,12,12-trihydroxy-4,4a,5a,6,9,10,11,11a,12,12a-decahydro-[1,3,2]dioxaphosphinino[4',5':5,6]pyrano[3,2-g]pteridine 2-oxide + PPi + H+ | cytosol | 4.1.99.18 | mtuh:I917_06110 | -
Dihydroneopterin Aldolase | Dihydroneopterin ⇌ Glycolaldehyde + 6-hydroxymethyl dihydropterin | cytosol | 4.1.2.25 | gvg:HMPREF0421_20443 | -
2-amino-4-hydroxy-6-hydroxymethyldihydropteridine diphosphokinase | 6-hydroxymethyl dihydropterin + ATP ⇌ 2-Amino-4-hydroxy-6-hydroxymethyl-7-8-dihydropteridinediphosphate + AMP + 2 H+ | cytosol | 2.7.6.3 | gvg:HMPREF0421_20443 | -
(2-amino-4-hydroxy-7,8-dihydropteridin-6-yl)methyl-diphosphate:4-aminobenzoate 2-amino-4-hydroxydihydropteridine-6-methenyltransferase | ABEE + 2-Amino-4-hydroxy-6-hydroxymethyl-7-8-dihydropteridinediphosphate → PPi + Dihydropteroate | cytosol | 2.5.1.15 | gva:HMPREF0424_0665 | -
7,8-dihydrofolate synthetase | Dihydropteroate + ATP + L-Glutamate → Dihydrofolate + ADP + Phosphate + H+ | cytosol | 6.3.2.12, 6.3.2.17 | gva:HMPREF0424_0464 | -
2-Amino-4-hydroxy-6-hydroxymethyl-7,8-dihydropteridine:4- | ABEE + 6-hydroxymethyl dihydropterin ⇌ H2O + Dihydropteroate | cytosol | 2.5.1.15 | gva:HMPREF0424_0665 | -
Aminodeoxychorismate Synthase | L-Glutamine + Chorismate ⇌ ADC + L-Glutamate | cytosol | 2.6.1.85 | roa:Pd630_LPD03332 | -
4-amino-4-deoxychorismate pyruvate-lyase | ADC → Pyruvate + H+ + ABEE | cytosol | 4.1.3.38 | - | -